One subsystem of 87883.148 (emmamglass/ProbioticsAndWomensHealth), a genome-scale metabolic model of Burkholderia multivorans: 16 reactions and 36 genes.
The model file names no subsystems; reactions are grouped by the subsystem or pathway that their identifiers have in BiGG, VMH, KEGG or MetaCyc, so a group may be only a fragment of its pathway.
Identifiers like bch:Bcen2424_5270 are KEGG genes, often of other species, which seem to stand in for this genome's matching genes.

1. Imidazole acetaldehyde:NAD+ oxidoreductase, EC 1.2.1.3
   Imidazole acetaldehyde + H2O + NAD <=> 4-Imidazoleacetate + NADH + 2 H+  (cytosol)
   Genes: bch:Bcen2424_5270 or bmul:NP80_3734 or sld:T261_0279 or bmul:NP80_2564 or bmj:BMULJ_01737 or bcai:K788_0005291 or cnc:CNE_BB1p05400 or bxe:Bxe_A0172 or bmul:NP80_5283 or bmul:NP80_5221

2. 4-imidazolone-5-propanoate amidohydrolase, EC 3.5.2.7
   4-Imidazolone-5-propanoate + H2O => N-Formimino-L-glutamate  (cytosol)
   Genes: bmul:NP80_2288

3. N-Formimino-L-glutamate iminohydrolase, EC 3.5.3.13
   H2O + N-Formimino-L-glutamate <=> NH3 + N-Formyl-L-glutamate  (cytosol)
   Genes: mno:Mnod_1040 or bmul:NP80_2287

4. N-Formyl-L-glutamate amidohydrolase, EC 3.5.1.68
   N-Formyl-L-glutamate + H2O <=> L-Glutamate + Formate  (cytosol)
   Genes: bmul:NP80_2286

5. 5-Amino-2-oxopentanoate:2-oxoglutarate aminotransferase, EC 2.6.1.9
   imidazole acetol-phosphate + L-Glutamate <=> L-histidinol-phosphate + 2-Oxoglutarate  (cytosol)
   Genes: bmul:NP80_2922 or bmul:NP80_471

6. Phosphoribosyladenosine Triphosphate:Pyrophosphate Phosphoribosyltransferase, EC 2.4.2.17
   ATP + PRPP => PPi + H+ + Phosphoribosyl-ATP  (cytosol)
   Genes: bmul:NP80_469 or bmul:NP80_1862

7. Phosphoribosyl-Atp Pyrophosphatase, EC 3.6.1.31
   Phosphoribosyl-ATP + H2O => PPi + 2 H+ + Phosphoribosyl-AMP  (cytosol)
   Genes: psl:Psta_2019 or bmj:BMULJ_02918 or vff:VITFI_CDS0187

8. 1-(5-phospho-D-ribosyl)-AMP 1,6-hydrolase, EC 3.5.4.19
   H2O + Phosphoribosyl-AMP <=> phosphoribosylformiminoaicar-phosphate  (cytosol)
   Genes: bmul:NP80_477 or psl:Psta_2019 or vff:VITFI_CDS0187

9. 1-(5-Phosphoribosyl)-5-[(5-Phosphoribosylamino)Methylideneamino]Imidazole-4-Carboxamide Ketol-Isomerase, EC 5.3.1.16
   phosphoribosylformiminoaicar-phosphate <=> phosphoribulosylformimino-AICAR-phosphate  (cytosol)
   Genes: bmj:BMULJ_02921

10. GLUTAMIDOTRANS-RXN, EC 2.4.2.-, 4.1.3.-, 4.3.2.10
   phosphoribulosylformimino-AICAR-phosphate + L-Glutamine => D-erythro-imidazol-glycerol-phosphate + L-Glutamate + H+ + AICAR  (cytosol)
   Genes: rsy:RSUY_05230 or bmul:NP80_476 or bmj:BMULJ_02922

11. D-erythro-1-(Imidazol-4-yl)glycerol 3-phosphate hydro-lyase, EC 4.2.1.19
   D-erythro-imidazol-glycerol-phosphate => H2O + imidazole acetol-phosphate  (cytosol)
   Genes: bcen:DM39_244

12. 4,5-Dihydro-4-oxo-5-imidazolepropanoate hydro-lyase, EC 4.2.1.49
   4-Imidazolone-5-propanoate <=> H2O + Urocanate  (cytosol)
   Genes: rsa:RSal33209_1322 or bmul:NP80_2290

13. Histidinol dehydrogenase, EC 1.1.1.23
   L-Histidinol + NAD <=> NADH + H+ + L-Histidinal  (cytosol)
   Genes: bmul:NP80_470

14. Histidinal dehydrogenase, EC 1.1.1.23
   L-Histidinal + H2O + NAD <=> NADH + 2 H+ + L-Histidine  (cytosol)
   Genes: bmul:NP80_470

15. L-Histidine Ammonia-Lyase (Urocanate-Forming), EC 4.3.1.3
   L-Histidine => Urocanate + NH3  (cytosol)
   Genes: cof:FOZ74_06770 or bmul:NP80_4209 or bmul:NP80_2292

16. S-adenosyl-L-methionine:L-histidine Nalpha-methyltransferase, EC 2.1.1.44
   3 S-Adenosyl-L-methionine + L-Histidine <=> Hercynine + 3 S-Adenosyl-homocysteine + 3 H+  (cytosol)
   Genes: alo:CRK56189 or scl:sce7073 or bmul:NP80_157

Subsystem: Histidine metabolism